Path2Models BMID000000141546: Various types of N-glycan biosynthesis
Organism: Methanocaldococcus fervens (strain DSM 4213 / JCM 157852 / AG86)
1 reaction and 1 gene.
The model assigns no subsystems; reactions are grouped by the KEGG pathway of their KEGG reaction, so a group may be only a fragment of its pathway. Arrows are two-way because the pipeline did not curate directions.

- Dolichyl diphosphate + MNXM9288 ⇌ Protein asparagine + MNXM9308 in the intracellular. R05976_c (EC 2.4.99.18), encoded by MEFER_RS02960 [Mefer_0590]. KEGG R05976.